Alanine and aspartate metabolism in Salmonella enterica subsp enterica serovar Newport str CVM 4176
Subsystem of AGORA2 Salmonella enterica subsp enterica serovar Newport str CVM 4176, a genome-scale metabolic model of Salmonella enterica subsp enterica serovar Newport str CVM 4176, version 2.01. It holds 12 reactions and 19 genes.

1. Alanine Racemase (ALAR), EC 5.1.1.1
   L-alanine <-> D-alanine  (cytosol)
   Genes: 859197.3.195.peg or 859197.3.1154.peg

2. D-alanine--D-alanine ligase (EC 6.3.2.4) (ALAALA)
   2 D-alanine + ATP -> ADP + D-Alanyl-D-alanine + H+ + phosphate  (cytosol)

3. D-Amino acid dehydrogenase (DAAD), EC 1.4.99.1
   D-alanine + FAD + H2O -> FADH2 + Ammonium + Pyruvate  (cytosol)
   Genes: SEEN176_RS31155

4. N-Acetyl-L-Aspartate Amidohydrolase (NACASPAH), EC 3.5.1.15
   N-acetyl-L-aspartate(2-) + H2O -> Acetate + L-aspartate  (cytosol)
   Genes: SEEN176_RS39035

5. Argininosuccinate Synthase (ARGSS), EC 6.3.4.5
   L-aspartate + ATP + L-citrulline -> AMP + N(omega)-(L-Arginino)succinate + H+ + Diphosphate  (cytosol)
   Genes: 859197.3.3745_23.peg

6. Argininosuccinate Lyase (ARGSL), EC 4.3.2.1
   N(omega)-(L-Arginino)succinate <-> L-arginine + Fumarate  (cytosol)
   Genes: 859197.3.2923_25.peg or 859197.3.4848_26.peg

7. Asparagine Synthase (Glutamine-Hydrolysing) (ASNS1), EC 6.3.5.4
   L-aspartate + ATP + L-glutamine + H2O -> AMP + L-asparagine + L-glutamate + H+ + Diphosphate  (cytosol)
   Genes: 859197.3.4482_11.peg

8. L Aspartate ammonia ligase ADP forming (ASPNH4L)
   L-aspartate + ATP + Ammonium <-> ADP + L-asparagine + H+ + phosphate  (cytosol)
   Genes: SEEN176_RS43850 or WP_000442833.1

9. L-Asparagine Amidohydrolase / Cyanoamino Acid Metabolism / Nitrogen Metabolism Ec:3.5.1.1 Ec:3.5.1.38 (r0127)
   L-asparagine + H2O -> L-aspartate + Ammonium  (cytosol)
   Genes: 859197.3.1664_15.peg or 859197.3.2860_16.peg or 859197.3.3935_15.peg

10. asparagine synthetase (ASNS2), EC 6.3.1.1
   L-aspartate + ATP + Ammonium -> AMP + L-asparagine + H+ + Diphosphate  (cytosol)
   Genes: 859197.3.2248.peg

11. L-aspartase (ASPT), EC 4.3.1.1
   L-aspartate -> Fumarate + Ammonium  (cytosol)
   Genes: WP_000069440.1 or SEEN176_RS27065

12. Aspartate Transaminase (ASPTA), EC 2.6.1.1
   2-Oxoglutarate + L-aspartate <-> L-glutamate + Oxaloacetate  (cytosol)
   Genes: 859197.3.1502.peg or 859197.3.3174.peg or 859197.3.895.peg

Genes: 859197.3.195.peg, 859197.3.1154.peg, 859197.3.2923_25.peg, 859197.3.4848_26.peg, 859197.3.3745_23.peg, 859197.3.4482_11.peg, 859197.3.2248.peg, SEEN176_RS43850, WP_000442833.1, WP_000069440.1, SEEN176_RS27065, 859197.3.1502.peg, 859197.3.3174.peg, 859197.3.895.peg, SEEN176_RS31155, SEEN176_RS39035, 859197.3.1664_15.peg, 859197.3.2860_16.peg, 859197.3.3935_15.peg